A KEGG organism pathway
Organism: Mus caroli (Ryukyu mouse) (Eukaryotes > Animals > Mammals > Rodents) (part 11 of 15)
Genes are placed on KEGG's reference pathway by orthology. The organism may not use every step.

Further reactions:
Progesterone <=> 20alpha-Hydroxy-4-pregnen-3-one. 20alpha-Hydroxy-4-pregnen-3-one + NAD+ <=> Progesterone + NADH + H+ (R02207, EC 1.1.1.149). Catalysed by 20alpha/3alpha-hydroxysteroid dehydrogenase / dihydrodiol dehydrogenase: 110308710; 20alpha-hydroxysteroid dehydrogenase: 110308012.
Progesterone <=> 20alpha-Hydroxy-4-pregnen-3-one. 20alpha-Hydroxy-4-pregnen-3-one + NADP+ <=> Progesterone + NADPH + H+ (R02209, EC 1.1.1.149). Catalysed by 20alpha/3alpha-hydroxysteroid dehydrogenase / dihydrodiol dehydrogenase: 110308710; 20alpha-hydroxysteroid dehydrogenase: 110308012.
Progesterone <=> 5beta-Pregnane-3,20-dione. 5beta-Pregnane-3,20-dione + Acceptor <=> Progesterone + Reduced acceptor (R02215, EC 1.3.99.6). Catalysed by 3-oxo-5-beta-steroid 4-dehydrogenase: Akr1d1.
11beta-Hydroxyprogesterone <=> Corticosterone. 11beta-Hydroxyprogesterone + [Reduced NADPH---hemoprotein reductase] + Oxygen <=> Corticosterone + [Oxidized NADPH---hemoprotein reductase] + H2O (R03849, EC 1.14.14.16). Catalysed by steroid 21-monooxygenase: Cyp21a2.
Progesterone <=> 5beta-Pregnane-3,20-dione. Progesterone + NADPH + H+ <=> 5beta-Pregnane-3,20-dione + NADP+ (R02219, EC 1.3.1.3). Catalysed by 3-oxo-5-beta-steroid 4-dehydrogenase: Akr1d1.
Dehydroepiandrosterone <=> Dehydroepiandrosterone sulfate. Dehydroepiandrosterone sulfate + H2O <=> Dehydroepiandrosterone + Sulfate (R03404, EC 3.1.6.2). Catalysed by steryl-sulfatase: 110288170.
Dehydroepiandrosterone <=> Dehydroepiandrosterone sulfate. 3'-Phosphoadenylyl sulfate + Dehydroepiandrosterone <=> Adenosine 3',5'-bisphosphate + Dehydroepiandrosterone sulfate (R03405, EC 2.8.2.2). Catalysed by alcohol sulfotransferase: Sult2b1.
Estrone <=> Estrone 3-sulfate. 3'-Phosphoadenylyl sulfate + Estrone <=> Adenosine 3',5'-bisphosphate + Estrone 3-sulfate (R02350, EC 2.8.2.4). Catalysed by estrone sulfotransferase: 110295280.
Estrone <=> Estradiol-17beta. Estradiol-17beta + NAD+ <=> Estrone + NADH + H+ (R02352, EC 1.1.1.51, 1.1.1.62). Catalysed by 17beta-estradiol 17-dehydrogenase: Hsd17b1 (110306154); aldo-keto reductase family 1 member C3: 110308148; 17beta-estradiol 17-dehydrogenase / very-long-chain 3-oxoacyl-CoA reductase: Hsd17b12 (110306681); 17beta-estradiol 17-dehydrogenase / 3alpha(17beta)-hydroxysteroid dehydrogenase (NAD+): Hsd17b2; 17beta-estradiol 17-dehydrogenase / all-trans-retinol dehydrogenase (NAD+) / 3alpha(17beta)-hydroxysteroid dehydrogenase (NAD+): 110303948; 17beta-estradiol 17-dehydrogenase / 3alpha(17beta)-hydroxysteroid dehydrogenase (NAD+) / 3-oxoacyl-[acyl-carrier protein] reductase alpha subunit: Hsd17b8; 17beta-estradiol 17-dehydrogenase / 3beta-hydroxysteroid 3-dehydrogenase: Hsd17b7.
Estradiol-17beta <=> 19-Oxotestosterone. 19-Oxotestosterone + Oxygen + [Reduced NADPH---hemoprotein reductase] <=> Estradiol-17beta + Formate + [Oxidized NADPH---hemoprotein reductase] + H2O (R03087, EC 1.14.14.14). Catalysed by aromatase: Cyp19a1.
19-Oxotestosterone <=> 19-Hydroxytestosterone. 19-Hydroxytestosterone + [Reduced NADPH---hemoprotein reductase] + Oxygen <=> 19-Oxotestosterone + [Oxidized NADPH---hemoprotein reductase] + 2 H2O (R04761, EC 1.14.14.14). Catalysed by aromatase: Cyp19a1.
19-Hydroxytestosterone <=> Testosterone. Testosterone + [Reduced NADPH---hemoprotein reductase] + Oxygen <=> 19-Hydroxytestosterone + [Oxidized NADPH---hemoprotein reductase] + H2O (R02501, EC 1.14.14.14). Catalysed by aromatase: Cyp19a1.
Testosterone <=> Androstenediol. Testosterone + H+ + NADH <=> Androstenediol + NAD+ (R02499, EC 1.1.1.145, 5.3.3.1). Catalysed by 3beta-hydroxy-Delta5-steroid dehydrogenase / steroid Delta-isomerase: 110291371, 110291888.
Androstenediol <=> Dehydroepiandrosterone. Androstenediol + NAD+ <=> Dehydroepiandrosterone + NADH + H+ (R03406, EC 1.1.1.51). Catalysed by aldo-keto reductase family 1 member C3: 110308148.
Androstenediol <=> Dehydroepiandrosterone. Androstenediol + NADP+ <=> Dehydroepiandrosterone + NADPH + H+ (R03407, EC 1.1.1.51). Catalysed by aldo-keto reductase family 1 member C3: 110308148.
Estradiol-17beta <=> Estriol. Estradiol-17beta + H+ + Oxygen + NADPH <=> Estriol + NADP+ + H2O (R03089, EC 1.14.14.1). Catalysed by cytochrome P450 family 1 subfamily A1: Cyp1a1.
Estriol <=> 16alpha-Hydroxyestrone. Estriol + NAD+ <=> 16alpha-Hydroxyestrone + NADH + H+ (R04681, EC 1.1.1.62). Catalysed by 17beta-estradiol 17-dehydrogenase: Hsd17b1; 17beta-estradiol 17-dehydrogenase / very-long-chain 3-oxoacyl-CoA reductase: Hsd17b12; 17beta-estradiol 17-dehydrogenase / 3alpha(17beta)-hydroxysteroid dehydrogenase (NAD+): Hsd17b2; 17beta-estradiol 17-dehydrogenase / all-trans-retinol dehydrogenase (NAD+) / 3alpha(17beta)-hydroxysteroid dehydrogenase (NAD+): 110303948; 17beta-estradiol 17-dehydrogenase / 3alpha(17beta)-hydroxysteroid dehydrogenase (NAD+) / 3-oxoacyl-[acyl-carrier protein] reductase alpha subunit: Hsd17b8; 17beta-estradiol 17-dehydrogenase / 3beta-hydroxysteroid 3-dehydrogenase: Hsd17b7.
Estriol <=> 16alpha-Hydroxyestrone. Estriol + NADP+ <=> 16alpha-Hydroxyestrone + NADPH + H+ (R04682, EC 1.1.1.62). Catalysed by 17beta-estradiol 17-dehydrogenase: Hsd17b1; 17beta-estradiol 17-dehydrogenase / very-long-chain 3-oxoacyl-CoA reductase: Hsd17b12; 17beta-estradiol 17-dehydrogenase / 3alpha(17beta)-hydroxysteroid dehydrogenase (NAD+): Hsd17b2; 17beta-estradiol 17-dehydrogenase / all-trans-retinol dehydrogenase (NAD+) / 3alpha(17beta)-hydroxysteroid dehydrogenase (NAD+): 110303948; 17beta-estradiol 17-dehydrogenase / 3alpha(17beta)-hydroxysteroid dehydrogenase (NAD+) / 3-oxoacyl-[acyl-carrier protein] reductase alpha subunit: Hsd17b8; 17beta-estradiol 17-dehydrogenase / 3beta-hydroxysteroid 3-dehydrogenase: Hsd17b7.
Estrone <=> Estradiol-17beta. Estradiol-17beta + NADP+ <=> Estrone + NADPH + H+ (R02353, EC 1.1.1.51, 1.1.1.62). Catalysed by 17beta-estradiol 17-dehydrogenase: Hsd17b1; aldo-keto reductase family 1 member C3: 110308148; 17beta-estradiol 17-dehydrogenase / very-long-chain 3-oxoacyl-CoA reductase: Hsd17b12; 17beta-estradiol 17-dehydrogenase / 3alpha(17beta)-hydroxysteroid dehydrogenase (NAD+): Hsd17b2; 17beta-estradiol 17-dehydrogenase / all-trans-retinol dehydrogenase (NAD+) / 3alpha(17beta)-hydroxysteroid dehydrogenase (NAD+): 110303948; 17beta-estradiol 17-dehydrogenase / 3alpha(17beta)-hydroxysteroid dehydrogenase (NAD+) / 3-oxoacyl-[acyl-carrier protein] reductase alpha subunit: Hsd17b8; 17beta-estradiol 17-dehydrogenase / 3beta-hydroxysteroid 3-dehydrogenase: Hsd17b7.
Estrone <=> 16alpha-Hydroxyestrone. Estrone + H+ + Oxygen + NADPH <=> 16alpha-Hydroxyestrone + NADP+ + H2O (R02356, EC 1.14.14.1). Catalysed by cytochrome P450 family 3 subfamily A: 110287807, 110288178, 110294273, 110294771.
Thymine <=> Thymidine. Thymidine + Orthophosphate <=> Thymine + 2-Deoxy-D-ribose 1-phosphate (R01570, EC 2.4.2.4). Catalysed by thymidine phosphorylase: Tymp (110310004).
Thymidine <=> dTMP. ATP + Thymidine <=> ADP + dTMP (R01567, EC 2.7.1.21). Catalysed by thymidine kinase: Tk2 (110299795), Tk1 (110304714).
dTMP <=> dTDP. dTDP + H2O <=> dTMP + Orthophosphate (R02092, EC 3.6.1.5). Catalysed by apyrase: Entpd1, Entpd3, Entpd8.
dTDP <=> dTTP. dTTP + H2O <=> dTDP + Orthophosphate (R02095, EC 3.6.1.5). Catalysed by apyrase: Entpd1, Entpd3, Entpd8.
dTTP <=> dTMP. dTTP + H2O <=> dTMP + Diphosphate (R11323, EC 3.6.1.9). Catalysed by ectonucleotide pyrophosphatase/phosphodiesterase family member 1/3: Enpp3, Enpp1.
Thymidine <=> dTMP. dTMP + H2O <=> Thymidine + Orthophosphate (R01569, EC 3.1.3.5, 3.1.3.89). Catalysed by 5'-nucleotidase: Nt5c2, Nt5c1a, Nt5m, Nt5c, Nt5c1b, Nt5e; 5'-deoxynucleotidase: Hddc2.
iGb3-Cer + UDP-N-acetyl-D-galactosamine <=> iGb4-Cer. UDP-N-acetyl-D-galactosamine + iGb3-Cer <=> UDP + iGb4-Cer (R11321, EC 2.4.1.79). Catalysed by galactosylgalactosylglucosylceramide beta-D-acetylgalactosaminyltransferase: B3galnt1.
iGb4-Cer + UDP-N-acetyl-D-galactosamine <=> (Gal)2 (GalNAc)2 (Glc)1 (Cer)1. UDP-N-acetyl-D-galactosamine + iGb4-Cer <=> UDP + G02977 (R11322, EC 2.4.1.88). Catalysed by globoside alpha-N-acetylgalactosaminyltransferase: Gbgt1 (110290105).
Thomsen-Friedenreich antigen <=> Sialyl T antigen. CMP-N-acetylneuraminate + Thomsen-Friedenreich antigen <=> CMP + Sialyl T antigen (R05913, EC 2.4.3.4). Catalysed by beta-galactoside alpha-2,3-sialyltransferase (sialyltransferase 4A): St3gal1 (110310896); beta-galactoside alpha-2,3-sialyltransferase (sialyltransferase 4B): St3gal2 (110300913).
Sialyl T antigen <=> (Gal)1 (GalNAc)1 (Neu5Ac)2 (Ser/Thr)1. CMP-N-acetylneuraminate + Sialyl T antigen <=> CMP + G00027 (R05914, EC 2.4.3.3, 2.4.3.7). Catalysed by N-acetylgalactosaminide alpha-2,6-sialyltransferase (sialyltransferase 7C): St6galnac3 (110290963); N-acetylgalactosaminide alpha-2,6-sialyltransferase (sialyltransferase 7D): St6galnac4 (110288812); alpha-N-acetylgalactosaminide alpha-2,6-sialyltransferase (sialyltransferase 7A): 110287813, St6galnac1 (110306209); alpha-N-acetylgalactosaminide alpha-2,6-sialyltransferase (sialyltransferase 7B): St6galnac2 (110306090).
(GalNAc)1 (GlcNAc)1 (Ser/Thr)1 <=> (Gal)1 (GalNAc)1 (GlcNAc)1 (Ser/Thr)1. UDP-D-galactose + G00031 <=> UDP + G00032 (R07628, EC 2.4.1.-). Catalysed by beta-1,4-galactosyltransferase 5: B4galt5.
Biotin <=> Biotinyl-5'-AMP. ATP + Biotin <=> Diphosphate + Biotinyl-5'-AMP (R01074, EC 6.3.4.10, 6.3.4.11, 6.3.4.15, 6.3.4.9). Catalysed by biotin---protein ligase: Hlcs (110311917).
Biotinyl-5'-AMP <=> Holo-[carboxylase]. Biotinyl-5'-AMP + Apo-[carboxylase] <=> AMP + Holo-[carboxylase] (R05145, EC 6.3.4.10, 6.3.4.11, 6.3.4.15, 6.3.4.9). Catalysed by biotin---protein ligase: Hlcs.
HCO3- <=> CO2. HCO3- + H+ <=> CO2 + H2O (R10092, EC 4.2.1.1). Catalysed by carbonic anhydrase: Ca5b (110286858), Ca14 (110290631), Ca13 (110291271), Ca3 (110291282), Ca1 (110291283), Ca8 (110292577), Ca6 (110292970), Ca9 (110293643), Ca7 (110299727), Ca5a (110300089), Ca12 (110301875), 110312077; carbonic anhydrase 2: Ca2 (110290838); carbonic anhydrase 4: Ca4 (110306079).
Starch <=> alpha-D-Glucose. Starch + H2O <=> D-Glucose + Starch (R01790, EC 3.2.1.3). Catalysed by maltase-glucoamylase: Mgam, Mgam2.
Starch <=> Dextrin. Starch <=> Dextrin + Maltose (R02112, EC 3.2.1.1). Catalysed by alpha-amylase: 110290769, 110291010, 110291309.
Maltodextrin <=> Maltose. Maltodextrin + H2O <=> Maltose (R11262, EC 3.2.1.1). Catalysed by alpha-amylase: 110290769, 110291010, 110291309.
Maltose <=> D-Glucose. Maltose + H2O <=> 2 D-Glucose (R00028, EC 3.2.1.20). Catalysed by maltase-glucoamylase: Mgam, Mgam2; lysosomal alpha-glucosidase: Gaa; neutral alpha-glucosidase C: Ganc.
S-Adenosyl-L-homocysteine <=> S-Adenosyl-L-methionine. S-Adenosyl-L-methionine + Glycine <=> S-Adenosyl-L-homocysteine + Sarcosine (R00367, EC 2.1.1.20). Catalysed by glycine N-methyltransferase: Gnmt (110284012).
6-Pyruvoyltetrahydropterin <=> 6-Lactoyl-5,6,7,8-tetrahydropterin. 6-Lactoyl-5,6,7,8-tetrahydropterin + NADP+ <=> 6-Pyruvoyltetrahydropterin + NADPH + H+ (R04285, EC 1.1.1.184, 1.1.1.21). Catalysed by aldehyde reductase: Akr1b10, 110295916, Akr1b1; carbonyl reductase 1: 110288679, 110311495, 110311943.
6-Lactoyl-5,6,7,8-tetrahydropterin <=> Tetrahydrobiopterin. Tetrahydrobiopterin + NADP+ <=> 6-Lactoyl-5,6,7,8-tetrahydropterin + NADPH + H+ (R01813, EC 1.1.1.153). Catalysed by sepiapterin reductase: Spr.
Tetrahydrobiopterin <=> Dihydrobiopterin. Dihydrobiopterin + NADH + H+ <=> Tetrahydrobiopterin + NAD+ (R01793, EC 1.5.1.34). Catalysed by dihydropteridine reductase: Qdpr (110294008).
7,8-Dihydrobiopterin <=> Sepiapterin. 7,8-Dihydrobiopterin + NADP+ <=> Sepiapterin + NADPH + H+ (R02975, EC 1.1.1.153, 1.1.1.184). Catalysed by sepiapterin reductase: Spr; carbonyl reductase 1: 110288679, 110311495, 110311943.
Tetrahydrobiopterin <=> Dihydrobiopterin. Dihydrobiopterin + NADPH + H+ <=> Tetrahydrobiopterin + NADP+ (R01794, EC 1.5.1.34). Catalysed by dihydropteridine reductase: Qdpr.
Tetrahydrobiopterin <=> 4a-Hydroxytetrahydrobiopterin. L-Phenylalanine + Tetrahydrobiopterin + Oxygen <=> L-Tyrosine + 4a-Hydroxytetrahydrobiopterin (R07211, EC 1.14.16.1). Catalysed by phenylalanine-4-hydroxylase: Pah.
4a-Hydroxytetrahydrobiopterin <=> Dihydrobiopterin. 4a-Hydroxytetrahydrobiopterin <=> Dihydrobiopterin + H2O (R04734, EC 4.2.1.96). Catalysed by 4a-hydroxytetrahydrobiopterin dehydratase: Pcbd1 (110303241), Pcbd2 (110308273).
Tetrahydrobiopterin <=> 4a-Hydroxytetrahydrobiopterin. L-Tyrosine + Tetrahydrobiopterin + Oxygen <=> 3,4-Dihydroxy-L-phenylalanine + 4a-Hydroxytetrahydrobiopterin (R07212, EC 1.14.16.2). Catalysed by tyrosine 3-monooxygenase: Th.
Tetrahydrobiopterin <=> 4a-Hydroxytetrahydrobiopterin. L-Tryptophan + Tetrahydrobiopterin + Oxygen <=> 5-Hydroxy-L-tryptophan + 4a-Hydroxytetrahydrobiopterin (R07213, EC 1.14.16.4). Catalysed by tryptophan 5-monooxygenase: Tph1, Tph2.
Tetrahydrobiopterin <=> 6-(1'-Hydroxy-2'-oxopropyl)-tetrahydropterin. Tetrahydrobiopterin + NADP+ <=> 6-(1'-Hydroxy-2'-oxopropyl)-tetrahydropterin + NADPH + H+ (R11764, EC 1.1.1.21). Catalysed by aldehyde reductase: Akr1b10, 110295916, Akr1b1.
6-(1'-Hydroxy-2'-oxopropyl)-tetrahydropterin <=> 6-Pyruvoyltetrahydropterin. 6-(1'-Hydroxy-2'-oxopropyl)-tetrahydropterin + NADP+ <=> 6-Pyruvoyltetrahydropterin + NADPH + H+ (R11763, EC 1.1.1.153, 1.1.1.213). Catalysed by sepiapterin reductase: Spr; aldo-keto reductase family 1 member C3: 110308148.
Tetrahydrobiopterin <=> 7,8-Dihydrobiopterin. Tetrahydrobiopterin + NADP+ <=> 7,8-Dihydrobiopterin + NADPH + H+ (R11765, EC 1.5.1.3). Catalysed by dihydrofolate reductase: Dhfr.
N-Acetylneuraminate <=> N-Acetyl-D-mannosamine. N-Acetylneuraminate <=> N-Acetyl-D-mannosamine + Pyruvate (R01811, EC 4.1.3.3). Catalysed by N-acetylneuraminate lyase: Npl (110297974).
Tyramine <=> 4-Hydroxyphenylacetaldehyde. Tyramine + H2O + Oxygen <=> 4-Hydroxyphenylacetaldehyde + Ammonia + Hydrogen peroxide (R02382, EC 1.4.3.21, 1.4.3.4). Catalysed by monoamine oxidase: Maoa, Maob; primary-amine oxidase: Aoc3, Aoc2.
Very-long-chain acyl-CoA <=> Very-long-chain trans-2,3-dehydroacyl-CoA. Very-long-chain acyl-CoA + NADP+ <=> Very-long-chain trans-2,3-dehydroacyl-CoA + NADPH + H+ (R10828, EC 1.3.1.93). Catalysed by very-long-chain enoyl-CoA reductase: Tecr (110300213).
1,3-Diaminopropane <=> 3-Aminopropanal. 1,3-Diaminopropane + Oxygen + H2O <=> 3-Aminopropanal + Ammonia + Hydrogen peroxide (R03139, EC 1.4.3.21). Catalysed by primary-amine oxidase: Aoc3, Aoc2.
Sphinganine <=> Sphinganine 1-phosphate. ATP + Sphinganine <=> ADP + Sphinganine 1-phosphate (R02976, EC 2.7.1.91). Catalysed by sphingosine kinase: Sphk2, Sphk1.
Sphinganine 1-phosphate <=> Ethanolamine phosphate. Sphinganine 1-phosphate <=> Ethanolamine phosphate + Hexadecanal (R02464, EC 4.1.2.27). Catalysed by sphinganine-1-phosphate aldolase: Sgpl1.
Ethanolamine phosphate <=> Acetaldehyde. Ethanolamine phosphate + H2O <=> Acetaldehyde + Ammonia + Orthophosphate (R00748, EC 4.2.3.2). Catalysed by ethanolamine-phosphate phospho-lyase: Etnppl (110291341).
Sphinganine <=> Dihydroceramide. Dihydroceramide + H2O <=> Fatty acid + Sphinganine (R06518, EC 3.5.1.23). Catalysed by dihydroceramidase: Acer3 (110298134); acid ceramidase: Asah1; neutral ceramidase: Asah2.
Sphinganine <=> Sphinganine 1-phosphate. Sphinganine 1-phosphate + H2O <=> Sphinganine + Orthophosphate (R06520, EC 3.1.3.4). Catalysed by phospholipid phosphatase: Plpp3, Plpp2, Plpp1; sphingosine-1-phosphate phosphatase 1: Sgpp1 (110307304); sphingosine-1-phosphate phosphotase 2: Sgpp2 (110291335).
Phytosphingosine <=> Phytoceramide. Phytoceramide + H2O <=> Fatty acid + Phytosphingosine (R06528, EC 3.5.1.23). Catalysed by acid ceramidase: Asah1; neutral ceramidase: Asah2.
N-Acylsphingosine <=> Ceramide 1-phosphate. ATP + N-Acylsphingosine <=> ADP + Ceramide 1-phosphate (R01495, EC 2.7.1.138). Catalysed by ceramide kinase: Cerk (110310695).
N-Acylsphingosine <=> Sphingosine. Acyl-CoA + Sphingosine <=> CoA + N-Acylsphingosine (R01496, EC 2.3.1.291, 2.3.1.297, 2.3.1.298, 2.3.1.299). Catalysed by sphingoid base N-stearoyltransferase: Cers1; sphingoid base N-palmitoyltransferase: Cers6, Cers5; very-long-chain ceramide synthase: Cers2, Cers4; very-long-chain ceramide synthase / ultra-long-chain ceramide synthase: Cers3.
Sphingosine <=> Psychosine. UDP-alpha-D-galactose + Sphingosine <=> UDP + Psychosine (R01928, EC 2.4.1.47). Catalysed by ceramide galactosyltransferase: Ugt8.
Sphingosine <=> Sphingosine 1-phosphate. Sphingosine 1-phosphate + H2O <=> Sphingosine + Orthophosphate (R06521, EC 3.1.3.4). Catalysed by phospholipid phosphatase: Plpp3, Plpp2, Plpp1; sphingosine-1-phosphate phosphatase 1: Sgpp1; sphingosine-1-phosphate phosphotase 2: Sgpp2.
Sphingosine <=> Psychosine. Psychosine + H2O <=> D-Galactose + Sphingosine (R13179, EC 3.2.1.46). Catalysed by galactosylceramidase: Galc (110307036).
N-Acylsphingosine <=> Glucosylceramide. Glucosylceramide + H2O <=> D-Glucose + N-Acylsphingosine (R01498, EC 3.2.1.45). Catalysed by glucosylceramidase: Gba1 (110290861); non-lysosomal glucosylceramidase: Gba2 (110292752).
N-Acylsphingosine <=> Sphingomyelin. Sphingomyelin + H2O <=> N-Acylsphingosine + Choline phosphate (R02541, EC 3.1.4.12). Catalysed by sphingomyelin phosphodiesterase: Smpd1 (110297745); sphingomyelin phosphodiesterase 2: Smpd2 (110303460); sphingomyelin phosphodiesterase 3: Smpd3 (110300562); sphingomyelin phosphodiesterase 4: Smpd4 (110311500); ectonucleotide pyrophosphatase/phosphodiesterase family member 7: Enpp7 (110306102).
N-Acylsphingosine <=> Galactosylceramide. Galactosylceramide + H2O <=> D-Galactose + N-Acylsphingosine (R03617, EC 3.2.1.46). Catalysed by galactosylceramidase: Galc.
Galactosylceramide <=> GM4. Galactosylceramide + N-Acetylneuraminate <=> GM4 + H2O (R04018, EC 3.2.1.18). Catalysed by sialidase-1: Neu1 (110312529); sialidase-2/3/4: Neu3 (110298856), Neu2 (110303264), Neu4 (110304712).
Galactosylceramide <=> Sulfatide. Sulfatide + H2O <=> Galactosylceramide + Sulfate (R04856, EC 3.1.6.8). Catalysed by arylsulfatase A: Arsa (110310893).
N-Acylsphingosine <=> Ceramide 1-phosphate. Ceramide 1-phosphate + H2O <=> N-Acylsphingosine + Orthophosphate (R06522, EC 3.1.3.4). Catalysed by phospholipid phosphatase: Plpp3, Plpp2, Plpp1; sphingosine-1-phosphate phosphatase 1: Sgpp1; sphingosine-1-phosphate phosphotase 2: Sgpp2.
N-Acylsphingosine <=> Sphingomyelin. N-Acylsphingosine + Phosphatidylcholine <=> Sphingomyelin + 1,2-Diacyl-sn-glycerol (R08969, EC 2.7.8.27). Catalysed by sphingomyelin synthase / ceramide phosphoethanolamine synthase / phosphatidylethanolamine phospholipase C: Sgms1 (110285283), Sgms2 (110291657).
S-(Hydroxymethyl)glutathione <=> S-Formylglutathione. S-(Hydroxymethyl)glutathione + NAD+ <=> S-Formylglutathione + NADH + H+ (R06983, EC 1.1.1.284). Catalysed by S-(hydroxymethyl)glutathione dehydrogenase / alcohol dehydrogenase: Adh5, 110304201.
S-Formylglutathione <=> Formate. S-Formylglutathione + H2O <=> Formate + Glutathione (R00527, EC 3.1.2.12). Catalysed by S-formylglutathione hydrolase: Esd (110309169).
(GlcNAc)2 (Man)5 (Asn)1 <=> (GlcNAc)3 (Man)5 (Asn)1. UDP-N-acetyl-D-glucosamine + G00012 <=> UDP + G00013 (R05983, EC 2.4.1.101). Catalysed by alpha-1,3-mannosyl-glycoprotein beta-1,2-N-acetylglucosaminyltransferase: Mgat1 (110305339).
(GalNAc)2 (GlcA)1 (S)2 <=> DWA-2. G12336 + H2O <=> DWA-2 + N-Acetylgalactosamine 4-sulfate (R07825, EC 3.2.1.35). Catalysed by hyaluronoglucosaminidase: 110296479, Hyal1, Hyal3, Hyal2.
Molybdoenzyme molybdenum cofactor <=> Thio-molybdenum cofactor. Molybdoenzyme molybdenum cofactor + L-Cysteine + Reduced acceptor + H+ <=> Thio-molybdenum cofactor + L-Alanine + H2O + Acceptor (R11583, EC 2.8.1.9). Catalysed by molybdenum cofactor sulfurtransferase: Mocos (110284811).
Dopamine <=> 3,4-Dihydroxyphenylacetaldehyde. Dopamine + H2O + Oxygen <=> 3,4-Dihydroxyphenylacetaldehyde + Ammonia + Hydrogen peroxide (R04300, EC 1.4.3.21, 1.4.3.4). Catalysed by monoamine oxidase: Maoa, Maob; primary-amine oxidase: Aoc3, Aoc2.
Dopamine <=> 3-Methoxytyramine. S-Adenosyl-L-methionine + Dopamine <=> S-Adenosyl-L-homocysteine + 3-Methoxytyramine (R04301, EC 2.1.1.6). Catalysed by catechol O-methyltransferase: Tomt (110297465), Comt (110311241).
3-Methoxytyramine <=> 3-Methoxy-4-hydroxyphenylacetaldehyde. 3-Methoxytyramine + H2O + Oxygen <=> 3-Methoxy-4-hydroxyphenylacetaldehyde + Hydrogen peroxide + Ammonia (R04890, EC 1.4.3.4). Catalysed by monoamine oxidase: Maoa, Maob.
3-Methoxy-4-hydroxyphenylacetaldehyde <=> Homovanillate. 3-Methoxy-4-hydroxyphenylacetaldehyde + NAD+ + H2O <=> Homovanillate + NADH + H+ (R04888, EC 1.2.1.5). Catalysed by aldehyde dehydrogenase (NAD(P)+): Aldh3b1, Aldh3b2, Aldh3a1.
Homovanillate <=> 3,4-Dihydroxyphenylacetate. S-Adenosyl-L-methionine + 3,4-Dihydroxyphenylacetate <=> S-Adenosyl-L-homocysteine + Homovanillate (R03304, EC 2.1.1.6). Catalysed by catechol O-methyltransferase: Tomt, Comt.
3-Methoxy-4-hydroxyphenylacetaldehyde <=> Homovanillate. 3-Methoxy-4-hydroxyphenylacetaldehyde + NADP+ + H2O <=> Homovanillate + NADPH + H+ (R04889, EC 1.2.1.5). Catalysed by aldehyde dehydrogenase (NAD(P)+): Aldh3b1, Aldh3b2, Aldh3a1.
gamma-L-Glutamyl-L-cysteine <=> 5-Oxoproline + L-Cysteine (R02743, EC 4.3.2.9). Catalysed by gamma-glutamylcyclotransferase: Ggct (110296364).
5-Oxoproline <=> L-Glutamate. ATP + 5-Oxoproline + 2 H2O <=> ADP + Orthophosphate + L-Glutamate (R00251, EC 3.5.2.9). Catalysed by 5-oxoprolinase (ATP-hydrolysing): Oplah (110311087).
Propanoate <=> Propanoyl-CoA. ATP + Propanoate + CoA <=> AMP + Diphosphate + Propanoyl-CoA (R00925, EC 6.2.1.1, 6.2.1.17). Catalysed by acetyl-CoA synthetase: Acss1, Acss2; propionyl-CoA synthetase: Acss3 (110303488).
D-Tagatose 6-phosphate <=> D-Tagatose 1,6-bisphosphate. D-Tagatose 6-phosphate + ATP <=> D-Tagatose 1,6-bisphosphate + ADP (R03236, EC 2.7.1.11). Catalysed by 6-phosphofructokinase 1: Pfkl, Pfkp, Pfkm.
D-Tagatose 6-phosphate <=> D-Tagatose 1,6-bisphosphate. CTP + D-Tagatose 6-phosphate <=> CDP + D-Tagatose 1,6-bisphosphate (R03237, EC 2.7.1.11). Catalysed by 6-phosphofructokinase 1: Pfkl, Pfkp, Pfkm.
D-Tagatose 6-phosphate <=> D-Tagatose 1,6-bisphosphate. UTP + D-Tagatose 6-phosphate <=> UDP + D-Tagatose 1,6-bisphosphate (R03238, EC 2.7.1.11). Catalysed by 6-phosphofructokinase 1: Pfkl, Pfkp, Pfkm.
D-Tagatose 6-phosphate <=> D-Tagatose 1,6-bisphosphate. ITP + D-Tagatose 6-phosphate <=> IDP + D-Tagatose 1,6-bisphosphate (R03239, EC 2.7.1.11). Catalysed by 6-phosphofructokinase 1: Pfkl, Pfkp, Pfkm.
D-myo-Inositol 1,4,5-trisphosphate <=> 1D-myo-Inositol 1,4-bisphosphate. D-myo-Inositol 1,4,5-trisphosphate + H2O <=> 1D-myo-Inositol 1,4-bisphosphate + Orthophosphate (R03394, EC 3.1.3.56). Catalysed by inositol polyphosphate 5-phosphatase INPP5A: Inpp5a; inositol polyphosphate 5-phosphatase INPP5J/K: Inpp5j, Inpp5k.
1D-myo-Inositol 1,4-bisphosphate <=> myo-Inositol 4-phosphate. 1D-myo-Inositol 1,4-bisphosphate + H2O <=> myo-Inositol 4-phosphate + Orthophosphate (R03393, EC 3.1.3.57). Catalysed by inositol polyphosphate 1-phosphatase: Inpp1.
myo-Inositol 4-phosphate <=> myo-Inositol. myo-Inositol 4-phosphate + H2O <=> myo-Inositol + Orthophosphate (R01186, EC 3.1.3.25). Catalysed by myo-inositol-1(or 4)-monophosphatase: Impa2, Impa1.
D-myo-Inositol 1,4,5-trisphosphate <=> 1D-myo-Inositol 1,3,4,5-tetrakisphosphate. 1D-myo-Inositol 1,3,4,5-tetrakisphosphate + H2O <=> D-myo-Inositol 1,4,5-trisphosphate + Orthophosphate (R03434, EC 3.1.3.62). Catalysed by multiple inositol-polyphosphate phosphatase / 2,3-bisphosphoglycerate 3-phosphatase: Minpp1.
1D-myo-Inositol 1,3,4,5-tetrakisphosphate <=> 1D-myo-Inositol 1,3,4-trisphosphate. ATP + 1D-myo-Inositol 1,3,4-trisphosphate <=> ADP + 1D-myo-Inositol 1,3,4,5-tetrakisphosphate (R03428, EC 2.7.1.159). Catalysed by inositol-1,3,4-trisphosphate 5/6-kinase / inositol-tetrakisphosphate 1-kinase: Itpk1.
D-myo-Inositol 1,4,5-trisphosphate <=> 1D-myo-Inositol 1,4,5,6-tetrakisphosphate. ATP + D-myo-Inositol 1,4,5-trisphosphate <=> ADP + 1D-myo-Inositol 1,4,5,6-tetrakisphosphate (R05800, EC 2.7.1.151). Catalysed by inositol-polyphosphate multikinase: Ipmk.
1D-myo-Inositol 1,4,5,6-tetrakisphosphate <=> 1D-myo-Inositol 1,3,4,5,6-pentakisphosphate. ATP + 1D-myo-Inositol 1,4,5,6-tetrakisphosphate <=> ADP + 1D-myo-Inositol 1,3,4,5,6-pentakisphosphate (R05801, EC 2.7.1.151). Catalysed by inositol-polyphosphate multikinase: Ipmk.
Putrescine <=> 4-Aminobutyraldehyde. Putrescine + Oxygen + H2O <=> 4-Aminobutyraldehyde + Ammonia + Hydrogen peroxide (R01151, EC 1.4.3.22). Catalysed by diamine oxidase: 110296626, 110296761, 110296945, 110297026.
4-Aminobutyraldehyde <=> 4-Aminobutanoate. 4-Aminobutyraldehyde + NADP+ + H2O <=> 4-Aminobutanoate + NADPH + H+ (R01986, EC 1.2.1.3). Catalysed by aldehyde dehydrogenase (NAD+): Aldh1b1, Aldh2, Aldh16a1, Aldh3a2; aldehyde dehydrogenase family 9 member A1: Aldh9a1; aldehyde dehydrogenase family 7 member A1: Aldh7a1.
4-Aminobutyraldehyde <=> 4-Aminobutanoate. 4-Aminobutyraldehyde + NAD+ + H2O <=> 4-Aminobutanoate + NADH + H+ (R02549, EC 1.2.1.3). Catalysed by aldehyde dehydrogenase (NAD+): Aldh1b1, Aldh2, Aldh16a1, Aldh3a2; aldehyde dehydrogenase family 9 member A1: Aldh9a1; aldehyde dehydrogenase family 7 member A1: Aldh7a1.
N-Methylputrescine <=> 1-Methylpyrrolinium. N-Methylputrescine + Oxygen + H+ <=> 1-Methylpyrrolinium + Hydrogen peroxide + Ammonia (R04027, EC 1.4.3.21). Catalysed by primary-amine oxidase: Aoc3, Aoc2.
Putrescine <=> N-Acetylputrescine. Acetyl-CoA + Putrescine <=> CoA + N-Acetylputrescine (R01154, EC 2.3.1.57). Catalysed by diamine N-acetyltransferase: Sat1 (110286605), Sat2 (110305644).
Spermidine <=> Spermine. S-Adenosylmethioninamine + Spermidine <=> 5'-Methylthioadenosine + Spermine (R02869, EC 2.5.1.22). Catalysed by spermine synthase: Sms (110287180).
5-Hydroxy-L-tryptophan <=> 5-Hydroxy-N-formylkynurenine. 5-Hydroxy-L-tryptophan + Oxygen <=> 5-Hydroxy-N-formylkynurenine (R02702, EC 1.13.11.52). Catalysed by indoleamine 2,3-dioxygenase: Ido2, Ido1.
5-Hydroxy-N-formylkynurenine <=> 5-Hydroxykynurenine. 5-Hydroxy-N-formylkynurenine + H2O <=> 5-Hydroxykynurenine + Formate (R04911, EC 3.5.1.9). Catalysed by arylformamidase: Afmid.
L-Noradrenaline <=> 3,4-Dihydroxymandelaldehyde. L-Noradrenaline + H2O + Oxygen <=> 3,4-Dihydroxymandelaldehyde + Ammonia + Hydrogen peroxide (R02532, EC 1.4.3.4). Catalysed by monoamine oxidase: Maoa, Maob.
3,4-Dihydroxymandelaldehyde <=> L-Adrenaline. L-Adrenaline + H2O + Oxygen <=> 3,4-Dihydroxymandelaldehyde + Methylamine + Hydrogen peroxide (R02919, EC 1.4.3.4). Catalysed by monoamine oxidase: Maoa, Maob.
L-Adrenaline <=> L-Metanephrine. S-Adenosyl-L-methionine + L-Adrenaline <=> S-Adenosyl-L-homocysteine + L-Metanephrine (R02920, EC 2.1.1.6). Catalysed by catechol O-methyltransferase: Tomt, Comt.

Name of this pathway: Metabolic pathways - Mus caroli (Ryukyu mouse)
KEGG pathway mcal01100
